One subsystem of Path2Models BMID000000142136, a genome-scale metabolic model of Mycobacterium tuberculosis (strain CCDC5180): 2 reactions and 4 genes.
The model assigns no subsystems; reactions are grouped by the KEGG pathway of their KEGG reaction, so a group may be only a fragment of its pathway. Arrows are two-way because the pipeline did not curate directions.

- 2-oxoglutarate + L-tyrosine zwitterion <-> 3-(4-hydroxyphenyl)pyruvate + L-glutamate in the intracellular. L-tyrosine:2-oxoglutarate aminotransferase (EC 2.6.1.1, 2.6.1.5, 2.6.1.57, 2.6.1.9), encoded by CCDC5180_1465 or CCDC5180_2041 or CCDC5180_3450. KEGG R00734.
- prephenate + NAD(+) <-> NADH(2-) + CO(2) + 3-(4-hydroxyphenyl)pyruvate in the intracellular. Prephenate:NAD+ oxidoreductase(decarboxylating) (EC 1.3.1.12, 1.3.1.43, 1.3.1.52), encoded by CCDC5180_3434. KEGG R01728.

Genes: CCDC5180_1465, CCDC5180_2041, CCDC5180_3450, CCDC5180_3434

Subsystem: Novobiocin biosynthesis